Other Amino Acid Metabolism in Saccharomyces cerevisiae S288C
Subsystem of iND750 (opencobra/m_model_collection), a genome-scale metabolic model of Saccharomyces cerevisiae S288C. It holds 7 reactions and 8 genes.
The model file names no subsystems; reactions are grouped by the subsystem or pathway that their identifiers have in BiGG, VMH, KEGG or MetaCyc, so a group may be only a fragment of its pathway.

1. 4-acetamidobutyrate deacetylase (AABTN), EC 3.5.1.63
   H2O + 4-Acetamidobutanoate → Acetate + 4-Aminobutanoate  (cytosol)

2. Aminobutyraldehyde dehydrogenase, mitochondrial (ABUTDm), EC 1.2.1.-, 1.2.1.19, 1.2.1.3
   4-Aminobutanal + NAD+ + H2O → NADH + 2 H+ + 4-Aminobutanoate  (mitochondria)
   Genes: ALD4 or ALD5

3. glycylpeptide N-tetradecanoyltransferase (GLPT), EC 2.3.1.97
   Tetradecanoyl-CoA (n-C14:0CoA) + Glycylpeptide → N-Tetradecanoylglycylpeptide + CoA  (cytosol)
   Genes: NMT1

4. nitrilase (NTRLASE2), EC 3.5.5.1
   2 H2O + alpha-Aminopropiononitrile → L-Alanine + Ammonium  (cytosol)
   Genes: NIT2 or NIT3

5. g-glutamyltransferase (GTMLT), EC 2.3.2.2
   L-Alanine + Reduced glutathione → Cys-Gly + 5-L-Glutamyl-L-alanine  (cytosol)
   Genes: ECM38

6. nitrilase (NTRLASE3), EC 3.5.5.1
   2 H2O + gamma-Amino-gamma-cyanobutanoate → L-Glutamate + Ammonium  (cytosol)
   Genes: NIT3 or NIT2

7. Peptide alpha-N-acetyltransferase (PEPAT), EC 2.3.1.88
   Acetyl-CoA + peptide → Nalpha-Acetylpeptide + H+ + CoA  (cytosol)
   Genes: NAT1 or NAT2

Genes: ALD4, ALD5, NMT1, ECM38, NIT2, NIT3, NAT1, NAT2